Tyrosine metabolism in an organism or community that the file does not name
Subsystem of Phyllobacterium_sp_MAG_01_testmultiplegenomes (TheMEMOLab/SalmonMicrobialGenomeAtlas_SMGA), a genome-scale metabolic model of an organism or community that the file does not name. It holds 8 reactions and 25 genes.

1. Fumarylacetoacetase, EC 3.7.1.2
   4-fumarylacetoacetate(2-) + H2O => Acetoacetate + Fumarate + H+  (cytosol)
   Genes: (Phyllobacterium_sp._MAG_01__testmultiplegenomes.RAST.CDS.2886 or Phyllobacterium_sp._MAG_01__testmultiplegenomes.RAST.CDS.3856 or Phyllobacterium_sp._MAG_01__testmultiplegenomes.RAST.CDS.416) or (Phyllobacterium_sp._MAG_01__testmultiplegenomes.RAST.CDS.3560 or Phyllobacterium_sp._MAG_01__testmultiplegenomes.RAST.CDS.2256)

2. Arogenate dehydrogenase (NAD+)
   L-Arogenate + NAD+ <=> CO2 + NADH + L-tyrosine  (cytosol)
   Genes: Phyllobacterium_sp._MAG_01__testmultiplegenomes.RAST.CDS.477

3. Tyrosine Transaminase, EC 2.6.1.1, 2.6.1.5, 2.6.1.57
   2-Oxoglutarate + L-tyrosine <=> 3-(4-hydroxyphenyl)pyruvate + L-glutamate  (cytosol)
   Genes: (Phyllobacterium_sp._MAG_01__testmultiplegenomes.RAST.CDS.451 or Phyllobacterium_sp._MAG_01__testmultiplegenomes.RAST.CDS.1314 or Phyllobacterium_sp._MAG_01__testmultiplegenomes.RAST.CDS.3946 or Phyllobacterium_sp._MAG_01__testmultiplegenomes.RAST.CDS.3836 or Phyllobacterium_sp._MAG_01__testmultiplegenomes.RAST.CDS.4192 or Phyllobacterium_sp._MAG_01__testmultiplegenomes.RAST.CDS.2901 or Phyllobacterium_sp._MAG_01__testmultiplegenomes.RAST.CDS.3945 or Phyllobacterium_sp._MAG_01__testmultiplegenomes.RAST.CDS.3723 or Phyllobacterium_sp._MAG_01__testmultiplegenomes.RAST.CDS.3242 or Phyllobacterium_sp._MAG_01__testmultiplegenomes.RAST.CDS.3213 or Phyllobacterium_sp._MAG_01__testmultiplegenomes.RAST.CDS.2379 or Phyllobacterium_sp._MAG_01__testmultiplegenomes.RAST.CDS.358) or (Phyllobacterium_sp._MAG_01__testmultiplegenomes.RAST.CDS.476 and Phyllobacterium_sp._MAG_01__testmultiplegenomes.RAST.CDS.476)

4. 4-Hydroxyphenylpyruvate:Oxygen Oxidoreductase, EC 1.13.11.27
   3-(4-hydroxyphenyl)pyruvate + O2 => CO2 + homogentisate  (cytosol)
   Genes: Phyllobacterium_sp._MAG_01__testmultiplegenomes.RAST.CDS.2133 or Phyllobacterium_sp._MAG_01__testmultiplegenomes.RAST.CDS.3853 or Phyllobacterium_sp._MAG_01__testmultiplegenomes.RAST.CDS.410

5. Homogentisate:Oxygen 1, 2-Oxidoreductase (Decyclizing), EC 1.13.11.5
   homogentisate + O2 => 4-maleylacetoacetate + H+  (cytosol)
   Genes: Phyllobacterium_sp._MAG_01__testmultiplegenomes.RAST.CDS.417 or Phyllobacterium_sp._MAG_01__testmultiplegenomes.RAST.CDS.3858

6. prephenate dehydrogenase, EC 1.3.1.12
   NAD+ + Prephenate => 3-(4-hydroxyphenyl)pyruvate + CO2 + NADH  (cytosol)
   Genes: Phyllobacterium_sp._MAG_01__testmultiplegenomes.RAST.CDS.477

7. PrephenateNADP+ oxidoreductase(decarboxylating), EC 1.3.1.13
   NADP+ + Prephenate => 3-(4-hydroxyphenyl)pyruvate + CO2 + NADPH  (cytosol)
   Genes: Phyllobacterium_sp._MAG_01__testmultiplegenomes.RAST.CDS.477

8. S-Formylglutathione Hydralase
   S-formylglutathionate(1-) + H2O => Formate + Reduced glutathione + H+  (cytosol)
   Genes: Phyllobacterium_sp._MAG_01__testmultiplegenomes.RAST.CDS.4179

Genes: Phyllobacterium_sp._MAG_01__testmultiplegenomes.RAST.CDS.2133, Phyllobacterium_sp._MAG_01__testmultiplegenomes.RAST.CDS.3853, Phyllobacterium_sp._MAG_01__testmultiplegenomes.RAST.CDS.410, Phyllobacterium_sp._MAG_01__testmultiplegenomes.RAST.CDS.2886, Phyllobacterium_sp._MAG_01__testmultiplegenomes.RAST.CDS.3856, Phyllobacterium_sp._MAG_01__testmultiplegenomes.RAST.CDS.416, Phyllobacterium_sp._MAG_01__testmultiplegenomes.RAST.CDS.3560, Phyllobacterium_sp._MAG_01__testmultiplegenomes.RAST.CDS.2256, Phyllobacterium_sp._MAG_01__testmultiplegenomes.RAST.CDS.417, Phyllobacterium_sp._MAG_01__testmultiplegenomes.RAST.CDS.3858, Phyllobacterium_sp._MAG_01__testmultiplegenomes.RAST.CDS.477, Phyllobacterium_sp._MAG_01__testmultiplegenomes.RAST.CDS.4179, Phyllobacterium_sp._MAG_01__testmultiplegenomes.RAST.CDS.451, Phyllobacterium_sp._MAG_01__testmultiplegenomes.RAST.CDS.1314, Phyllobacterium_sp._MAG_01__testmultiplegenomes.RAST.CDS.3946, Phyllobacterium_sp._MAG_01__testmultiplegenomes.RAST.CDS.3836, Phyllobacterium_sp._MAG_01__testmultiplegenomes.RAST.CDS.4192, Phyllobacterium_sp._MAG_01__testmultiplegenomes.RAST.CDS.2901, Phyllobacterium_sp._MAG_01__testmultiplegenomes.RAST.CDS.3945, Phyllobacterium_sp._MAG_01__testmultiplegenomes.RAST.CDS.3723, Phyllobacterium_sp._MAG_01__testmultiplegenomes.RAST.CDS.3242, Phyllobacterium_sp._MAG_01__testmultiplegenomes.RAST.CDS.3213, Phyllobacterium_sp._MAG_01__testmultiplegenomes.RAST.CDS.2379, Phyllobacterium_sp._MAG_01__testmultiplegenomes.RAST.CDS.358, Phyllobacterium_sp._MAG_01__testmultiplegenomes.RAST.CDS.476